823.0 (lanl/friendlyNets): Valine, leucine and isoleucine degradation
Organism: Parabacteroides distasonis
6 reactions and 8 genes.
The model file names no subsystems; reactions are grouped by the subsystem or pathway that their identifiers have in BiGG, VMH, KEGG or MetaCyc, so a group may be only a fragment of its pathway.

reaction | equation | compartment | EC | gene rule | PMID
Propanoyl-CoA:carbon-dioxide ligase (ADP-forming) | Propionyl-CoA + ATP + H2CO3 → D-methylmalonyl-CoA + ADP + Phosphate + H+ | cytosol | 6.4.1.3 | QIX66546.1 or QIX65961.1 or QIX65374.1 or QIX65962.1 | -
Methylmalonyl-CoA epimerase | L-methylmalonyl-CoA ⇌ D-methylmalonyl-CoA | cytosol | 5.1.99.1 | QIX66057.1 | -
L-Isoleucine:2-oxoglutarate aminotransferase | L-Isoleucine + 2-Oxoglutarate ⇌ 3MOP + L-Glutamate | cytosol | 2.6.1.42 | QIX66266.1 | -
L-Valine:2-oxoglutarate aminotransferase | L-Valine + 2-Oxoglutarate ⇌ L-Glutamate + 3-Methyl-2-oxobutanoate | cytosol | 2.6.1.42, 2.6.1.6 | QIX66266.1 | -
L-Leucine:2-oxoglutarate aminotransferase | 2-Oxoglutarate + L-Leucine ⇌ 4MOP + L-Glutamate | cytosol | 2.6.1.42, 2.6.1.6, 2.6.1.67 | QIX66266.1 | -
(R)-Methylmalonyl-CoA CoA-carbonylmutase | L-methylmalonyl-CoA ⇌ Succinyl-CoA | cytosol | 5.4.99.2 | QIX64302.1 or QIX64301.1 | -